AGORA2 Enterococcus faecium UAA945: Thiamine metabolism
Organism: Enterococcus faecium UAA945
5 reactions and 7 genes.

1. hydroxymethylpyrimidine kinase (ATP) (HMPK1), EC 2.7.1.49
   4-Amino-5-hydroxymethyl-2-methylpyrimidine + ATP => 4-Amino-2-methyl-5-phosphomethylpyrimidine + ADP + H+  (cytosol)
   Genes: SSQ_RS14530

2. phosphomethylpyrimidine kinase (PMPK), EC 2.7.4.7
   4-Amino-2-methyl-5-phosphomethylpyrimidine + ATP => 2-Methyl-4-amino-5-hydroxymethylpyrimidine diphosphate + ADP  (cytosol)
   Genes: 1157488.3.2391_18.peg

3. tRNA uracil 4-sulfurtransferase (THII)
   Adenylyl-[ThiS protein] + S-sulfanylcysteine-[IscS protein] + NADPH <=> AMP + HS-[IscS protein] + NADP+ + Thiocarboxy-[ThiS protein]  (cytosol)
   Genes: 1157488.3.1310_15.peg

4. thiazole phosphate synthesis (THZPSN)
   ATP + L-cysteine + 1-deoxy-D-xylulose 5-phosphate + L-tyrosine => 4-Hydroxy-benzyl alcohol + 4-Methyl-5-(2-phosphoethyl)-thiazole + L-alanine + AMP + CO2 + H2O + H+ + Diphosphate  (cytosol)
   Genes: unknown genes and (SSQ_RS07850 or SSQ_RS09415) and SSQ_RS05025

5. Thiamin Pyrophosphokinase (Ec 2.7.6.2) (TMDPK)
   ATP + Thiamin => AMP + H+ + Thiamine diphosphate  (cytosol)
   Genes: SSQ_RS05485

Genes: SSQ_RS14530, 1157488.3.2391_18.peg, 1157488.3.1310_15.peg, SSQ_RS07850, SSQ_RS09415, SSQ_RS05025, SSQ_RS05485